OcolligataOC4 (maureencarey/paradigm): Fatty Acid Metabolism
Organism: an organism or community that the file does not name
4 reactions and 1 gene.
The model file names no subsystems; reactions are grouped by the subsystem or pathway that their identifiers have in BiGG, VMH, KEGG or MetaCyc, so a group may be only a fragment of its pathway.

- ATP + Coniferonic acid (18:4(5Z,9Z,12Z,15Z)) + CoA → AMP + Coniferonyl-coa + H+ + Diphosphate in the cytosol. Coniferonic acid:CoA ligase (AMP-forming), encoded by M896_050830-t26_1-p1. MetaNetX MNXR96442.
- ATP + CoA + Tetradecenoate (n-C14:1) → AMP + Diphosphate + Tetradecenoyl-CoA (n-C14:1CoA) in the cytosol. Fatty acid  CoA ligase  tetradecenoate (EC 6.2.1.3), encoded by M896_050830-t26_1-p1. MetaNetX MNXR99148.
- ATP + CoA + Pinolenic acid (18:3(5Z,9Z,12Z)) → AMP + Pinolenyl-coa + Diphosphate in the cytosol. Pinolenic acid:CoA ligase (AMP-forming), encoded by M896_050830-t26_1-p1. MetaNetX MNXR102318.
- ATP + CoA + Dodecanoate (n-C12:0) → AMP + Dodecanoyl-CoA (n-C12:0CoA) + Diphosphate in the cytosol. Long-Chain-Fatty-Acid Coenzyme A Ligase, no gene assigned.